Path2Models BMID000000141810: Biosynthesis of unsaturated fatty acids
Organism: Vesicomyosocius okutanii subsp. Calyptogena okutanii (strain HA)
5 reactions and 5 genes.
The model assigns no subsystems; reactions are grouped by the KEGG pathway of their KEGG reaction, so a group may be only a fragment of its pathway. Arrows are two-way because the pipeline did not curate directions.

1. R07765, EC 1.3.1.93
   H(+) + NADH(2-) + (2E)-Octadecenoyl-[acp] <-> Octadecanoyl-[acyl-carrier protein] + NAD(+)  (intracellular)
   Genes: COSY_0600

2. R07764, EC 4.2.1.134
   H2O + (2E)-Octadecenoyl-[acp] <-> 3-Hydroxyoctadecanoyl-[acp]  (intracellular)
   Genes: COSY_0509

3. R07763, EC 1.1.1.100
   H(+) + 3-Oxostearoyl-[acp] + NADPH <-> 3-Hydroxyoctadecanoyl-[acp] + NADP(+)  (intracellular)
   Genes: COSY_0822

4. R07759, EC 1.1.1.-, 1.1.1.211, 1.1.1.330
   H(+) + 3-oxooctadecanoyl-CoA(4-) + NADPH <-> 3-hydroxyoctadecanoyl-CoA(4-) + NADP(+)  (intracellular)
   Genes: COSY_0822

5. R07762, EC 2.3.1.179, 2.3.1.199, 2.3.1.41
   CO(2) + 3-Oxostearoyl-[acp] + holo-[acyl-carrier protein] <-> carboxyacetyl-[acyl-carrier protein] + palmitoyl-[acyl-carrier protein]  (intracellular)
   Genes: COSY_0521 or COSY_0900